A KEGG organism pathway
Organism: Wolbachia endosymbiont of Drosophila willistoni (Prokaryotes > Bacteria > Alphaproteobacteria > Wolbachia)
Genes are placed on KEGG's reference pathway by orthology. The organism may not use every step.
Only part of this genome's gene assignments is listed here.

Genes:
* ligA (ABL518_05810): DNA ligase (NAD+) [K01972; EC 6.5.1.2]
* dnaG (ABL518_04425): DNA primase [K02316; EC 2.7.7.101]
* dnaE (ABL518_05820): DNA polymerase III subunit alpha [K02337; EC 2.7.7.7]
* dnaN (ABL518_00520): DNA polymerase III subunit beta [K02338; EC 2.7.7.7]
* ABL518_05990: AAA family ATPase [K02341; EC 2.7.7.7]
* dnaQ (ABL518_02490): DNA polymerase III subunit epsilon [K02342; EC 2.7.7.7]
* dnaX (ABL518_00745): DNA polymerase III subunit gamma/tau [K02343; EC 2.7.7.7]
* ssb (ABL518_05800): single-strand DNA-binding protein [K03111]
* rnhA (ABL518_04700): ribonuclease HI [K03469; EC 3.1.26.4]

The pathway described above: DNA replication - Wolbachia endosymbiont of Drosophila willistoni
KEGG pathway wenw03030
Class: Genetic Information Processing > Replication and repair
